AGORA2 Staphylococcus aureus subsp aureus CIG1150, a genome-scale metabolic model of Staphylococcus aureus subsp aureus CIG1150: subsystems with one or two reactions

Polycyclic aromatic hydrocarbon degradation
- 1-Hydroxy-2-naphthoate + 2 H+ + NADH + O2 => 1,2-Naphthalenediol + CO2 + H2O + NAD+ in the cytosol. Salicylate hydroxylase (EC 1.14.13.1), encoded by DH49_RS05175.
- H+ + NADH + O2 + Salicylic acid, o-Hydroxybenzoic acid => Catechol + CO2 + H2O + NAD+ in the cytosol. salicylate,NADH:oxygen oxidoreductase (1-hydroxylating, decarboxylating) (EC 1.14.13.1), encoded by DH49_RS05175.

Benzoate degradation
- 2-Hydroxymuconate <=> 4-Oxalocrotonate in the cytosol. 4-oxalocrotonate tautomerase (EC 5.3.2.6), encoded by DH49_RS13535.

Vitamin B6 metabolism
- H2O + O-Phospho-4-hydroxy-L-threonine => 4-Hydroxy-L-threonine + phosphate in the cytosol. 4-Hydroxy-L-threonine synthase (EC 4.2.3.1), encoded by DH49_RS13365.
- Glyceraldehyde 3-phosphate + L-glutamine + D-ribulose 5-phosphate(2-) => L-glutamate + 3 H2O + H+ + phosphate + Pyridoxal 5-phosphate in the cytosol. Pyridoxine biosynthesis glutamine amidotransferase (EC 2.4.2.-), encoded by DH49_RS09575 or DH49_RS09570.

Aminobenzoate degradation
- 4-nitrophenyl phosphate(2-) + H2O => H+ + phosphate + 4-Hydroxynitrobenzene, p-Nitrophenol in the cytosol. 4-Nitrophenyl phosphate phosphohydrolase (EC 3.1.3.1, 3.1.3.2, 3.1.3.41), encoded by DH49_RS06725.
- Benzamide + H2O => benzoate + Ammonium in the cytosol. Acylamide aminohydrolase (EC 3.5.1.4), encoded by DH49_RS17310.

Methane metabolism
- formaldehyde + D-ribulose 5-phosphate(2-) <=> D-arabino-6-Phospho-hex-3-ulose in the cytosol. D-arabino-3-Hexulose 6-phosphate formaldehyde-lyase (EC 4.1.2.43), encoded by DH49_RS09825.
- D-arabino-6-Phospho-hex-3-ulose <=> D-Fructose 6-phosphate in the cytosol. 6-phospho-3-hexuloisomerase (EC 5.3.1.27), encoded by DH49_RS09830.

Oxidative phosphorylation
- 4 H+ [cytosol] + 0.5 O2 [cytosol] + Ubiquinol-8 [cytosol] => H2O [cytosol] + 4 H+ [extracellular space] + Ubiquinone-8 [cytosol]. Cytochrome Cbb3 oxidase (Ubiquinol) (EC 1.10.3.10), encoded by 931444.3.1560_10.peg or 931444.3.1561_9.peg or 931444.3.1562_11.peg or 931444.3.1563_12.peg.
- H2O + Diphosphate => H+ + 2 phosphate in the cytosol. Inorganic Diphosphatase (EC 3.6.1.1), encoded by DH49_RS16875.

tRNA Charging
- L-Glutamyl-tRNA(Glu) + H+ + NADPH => L-Glutamate 1-semialdehyde + NADP+ + tRNA (Glu) in the cytosol. glutamyl-tRNA reductase (EC 1.2.1.70), encoded by DH49_RS14980.
- ATP + L-glutamate + tRNA (Glu) => AMP + L-Glutamyl-tRNA(Glu) + Diphosphate in the cytosol. Glutamyl-tRNA synthetase (EC 6.1.1.17), encoded by DH49_RS09615.

Miscellaneous
- CO2 + H2O <=> H+ + Bicarbonate in the cytosol. Carboxylic Acid Dissociation (EC 4.2.1.1), no gene assigned.

Selenoamino acid metabolism
- H2O + selenomethionine <=> 2-Oxobutanoate + Methaneselenol + Ammonium in the cytosol. Cystathionine Gamma-Lyase (EC 4.4.1.1), encoded by 931444.3.999.peg.

Biosynthesis of siderophore group nonribosomal peptides
- H2O + Isochorismate => 2,3-Dihydro-2,3-dihydroxybenzoate + Pyruvate in the cytosol. isochorismatase (EC 3.3.2.1), encoded by DH49_RS06815.

Nitrogen metabolism
- NADH + 2 Nitric oxide + 2 O2 => H+ + NAD+ + 2 Nitrate in the cytosol. nitric oxide dioxygenase (EC 1.14.12.17), encoded by 931444.3.778_88.peg.
- NADPH + 2 Nitric oxide + 2 O2 => H+ + NADP+ + 2 Nitrate in the cytosol. nitric oxide dioxygenase (EC 1.14.12.17), encoded by 931444.3.778_88.peg.

Lipoate metabolism
- ATP + Lipoate <=> lipoyl-AMP(1-) + Diphosphate in the cytosol. RE1944 (EC 2.3.1.65), encoded by DH49_RS08585 or DH49_RS11895.

Sulfur metabolism
- 5 H+ + 3 NADPH + Sulfite => 3 H2O + Hydrogen sulfide + 3 NADP+ in the cytosol. sulfite reductase (NADPH2) (EC 1.8.1.2), encoded by 931444.3.482_15.peg.
- H+ + NADPH + Oxidized thioredoxin <=> NADP+ + Reduced thioredoxin in the cytosol. Thioredoxin reductase (EC 1.8.1.9), encoded by DH49_RS10770 or DH49_RS05510 or DH49_RS14095.

Others
- H2O + Peptide-L-methionine + Oxidized thioredoxin <=> Peptide-L-methionine (R)-S-oxide + Reduced thioredoxin in the cytosol. Peptide-methionine thioredoxin-disulfide S-oxidoreductase, encoded by DH49_RS13830.